Fructose and mannose metabolism in Komagataella pastoris
Subsystem of Pichia pastoris genome-scale metabolic model (EricAntonGarcia/AlgorithmsRPP), a genome-scale metabolic model of Komagataella pastoris. It holds 4 reactions and 8 genes.

- h+ + GDP + d-mannose 1-phosphate ⇌ phosphate + gdp-d-mannose in the cytosol. mannose-1-phosphate guanylyltransferase (GDP) (EC 2.7.7.22), encoded by PAS_chr2-1_0093 or PAS_chr3_0870.
- ATP + d-sorbitol → h+ + ADP + d-sorbitol 6-phosphate in the cytosol. D-Glucitol:NAD+ 2-oxidoreductase (EC 2.7.1.1), encoded by PAS_chr3_1192 or PAS_chr4_0624 or PAS_chr1-4_0447 or PAS_chr1-4_0561.
- nad+ + d-sorbitol 6-phosphate ⇌ h+ + NADH + d-fructose 6-phosphate in the cytosol. sorbitol-6-phosphate dehydrogenase (EC 1.1.1.140), encoded by PAS_chr1-1_0490.
- NADP+ + l-rhamnose ⇌ h+ + NADPH + l-rhamnono-1,4-lactone in the cytosol. L-rhamnose:NADP+ 1-oxidoreductase (EC 1.1.1.377, 1.1.1.378), encoded by PAS_chr4_0338. Included by getKEGGModelFromOrganism (without HMMs)